Biosynthesis of vancomycin group antibiotics in Haemophilus parainfluenzae (strain T3T1)
Subsystem of Path2Models BMID000000141154, a genome-scale metabolic model of Haemophilus parainfluenzae (strain T3T1). It holds 1 reaction and 2 genes.
The model assigns no subsystems; reactions are grouped by the KEGG pathway of their KEGG reaction, so a group may be only a fragment of its pathway. Arrows are two-way because the pipeline did not curate directions.

1. dTDPglucose 4,6-hydro-lyase (MNXR5009_i), EC 4.2.1.46
   H2O + dTDP-4-dehydro-6-deoxy-alpha-D-glucose <=> dTDP-alpha-D-glucose  (intracellular)
   Genes: PARA_02720 or MetaCyc_GH07_272_MONOMER

Genes: PARA_02720, MetaCyc_GH07_272_MONOMER